Organism: Homo sapiens
Category: Metabolic

## Description
A triglyceride (TG, triacylglycerol, TAG, or triacylglyceride) is an ester derived from glycerol and three fatty acids. Triglycerides are the main constituents of body fat in humans and other animals, as well as vegetable fat. They are also present in the blood to enable the bidirectional transference of adipose fat and blood glucose from the liver, and are a major component of human skin oils. (Wikipedia) De novo biosynthesis of triglycerides is also known as the phosphatidic acid pathway, and it is mainly associated with the liver and adipose tissue. All membrane-localized enzymes are coloured dark green in the image. First, dihydroxyacetone phosphate (or glycerone phosphate) from glycolysis is used by the cytosolic enzyme glycerol-3-phosphate dehydrogenase [NAD(+)] to synthesize sn-glycerol 3-phosphate. Second, the mitochondrial outer membrane enzyme glycerol-3-phosphate acyltransferase esterifies an acyl-group to the sn-1 position of sn-glycerol 3-phosphate to form 1-acyl-sn-glycerol 3-phosphate (lysophosphatidic acid or LPA). The next three steps are localized to the endoplasmic reticulum membrane. The enzyme 1-acyl-sn-glycerol-3-phosphate acyltransferase converts LPA into phosphatidic acid (1,2-diacyl-sn-glycerol 3-phosphate) by esterifying an acyl-group to the sn-2 position of the glycerol backbone. Next, magnesium-dependent phosphatidate phosphatase catalyzes the conversion of phosphatidic acid into diacylglycerol. Last, the enzyme diacylglycerol O-acyltransferase synthesizes triacylglycerol from diacylglycerol and a fatty acyl-CoA.

## Steps
1. NADH + Dihydroxyacetone phosphate + Hydrogen Ion => NAD + Glycerol 3-phosphate; enzyme: Glycerol-3-phosphate dehydrogenase [NAD(+)], cytoplasmic (GPD1)
2. Gondoyl-CoA + Glycerol 3-phosphate => Coenzyme A + LPA(20:1(11Z)/0:0); enzyme: Glycerol-3-phosphate acyltransferase 1, mitochondrial (GPAM)
3. Osbondoyl-CoA + LPA(20:1(11Z)/0:0) => Coenzyme A + PA(20:1(11Z)/22:5(4Z,7Z,10Z,13Z,16Z)); enzyme: 1-acyl-sn-glycerol-3-phosphate acyltransferase alpha (AGPAT1)
4. Water + PA(20:1(11Z)/22:5(4Z,7Z,10Z,13Z,16Z)) => DG(20:1(11Z)/22:5(4Z,7Z,10Z,13Z,16Z)/0:0) + Phosphate; enzyme: Phosphatidate phosphatase LPIN1 (LPIN1)
5. DG(20:1(11Z)/22:5(4Z,7Z,10Z,13Z,16Z)/0:0) + Erucoyl-CoA => Coenzyme A + TG(20:1(11Z)/22:5(4Z,7Z,10Z,13Z,16Z)/22:1(13Z)); enzyme: Diacylglycerol O-acyltransferase 1 (DGAT1)

## Linked pathways
Glycolysis via Dihydroxyacetone phosphate

## Proteins
Glycerol-3-phosphate acyltransferase 1, mitochondrial (GPAM, Q9HCL2); Glycerol-3-phosphate dehydrogenase [NAD(+)], cytoplasmic (GPD1, P21695); 1-acyl-sn-glycerol-3-phosphate acyltransferase alpha (AGPAT1, Q99943); Diacylglycerol O-acyltransferase 1 (DGAT1, O75907); Phosphatidate phosphatase LPIN1 (LPIN1, Q14693)

## Metabolites
Coenzyme A; DG(20:1(11Z)/22:5(4Z,7Z,10Z,13Z,16Z)/0:0); Dihydroxyacetone phosphate; Erucoyl-CoA; Glycerol 3-phosphate; Gondoyl-CoA; Hydrogen Ion; LPA(20:1(11Z)/0:0); NAD; NADH; Osbondoyl-CoA; PA(20:1(11Z)/22:5(4Z,7Z,10Z,13Z,16Z)); Phosphate; TG(20:1(11Z)/22:5(4Z,7Z,10Z,13Z,16Z)/22:1(13Z)); Water

## References
PMID 18238778, PMID 21873652, PMID 16214399, PMID 8944226, PMID 24549054, PMID 7772607, PMID 14702039, PMID 17974005

Pathway: De Novo Triacylglycerol Biosynthesis TG(20:1(11Z)/22:5(4Z,7Z,10Z,13Z,16Z)/22:1(13Z)) (SMP0022884, PW023759)